AGORA2 Bifidobacterium breve UCC2003 NCIMB8807: Lysine metabolism
Organism: Bifidobacterium breve UCC2003 NCIMB8807
10 reactions and 12 genes.

- L-Aspartate 4-semialdehyde + Pyruvate <-> 4-hydroxy-tetrahydrodipicolinate + H2O + H+ in the cytosol. 4-hydroxy-tetrahydrodipicolinate synthase, encoded by 326426.4.1383.peg or 326426.4.552.peg.
- 4-hydroxy-tetrahydrodipicolinate + H+ + NADH <-> H2O + NAD+ + 2,3,4,5-Tetrahydrodipicolinate in the cytosol. 4-hydroxy-tetrahydrodipicolinate reductase, encoded by 326426.4.551.peg.
- H2O + Succinyl-CoA + 2,3,4,5-Tetrahydrodipicolinate -> CoA + N-Succinyl-2-L-amino-6-oxoheptanedioate in the cytosol. tetrahydrodipicolinate succinylase (EC 2.3.1.117), encoded by 326426.4.1566.peg. MetaNetX MNXR5036.
- 2-Oxoglutarate + N-Succinyl-LL-2,6-diaminoheptanedioate <-> L-glutamate + N-Succinyl-2-L-amino-6-oxoheptanedioate in the cytosol. succinyldiaminopimelate transaminase (EC 2.6.1.17), encoded by 326426.4.1784_10.peg. MetaNetX MNXR32377.
- H2O + N6-Acetyl-LL-2,6-diaminoheptanedioate <-> LL-2,6-Diaminoheptanedioate + Acetate in the cytosol. N-acetyl-L,L-diaminopimelate deacetylase (EC 3.5.1.47), encoded by 326426.4.701_17.peg. MetaNetX MNXR6536.
- LL-2,6-Diaminoheptanedioate <-> meso-2,6-Diaminoheptanedioate in the cytosol. diaminopimelate epimerase (EC 5.1.1.7), encoded by 326426.7.peg.718. MetaNetX MNXR1432.
- meso-2,6-Diaminoheptanedioate + H+ -> CO2 + L-lysine in the cytosol. diaminopimelate decarboxylase (EC 4.1.1.20), encoded by 326426.4.1437_22.peg. MetaNetX MNXR1430.
- L-Aspartate 4-semialdehyde + Pyruvate -> 2,3-Dihydrodipicolinate + 2 H2O + H+ in the cytosol. dihydrodipicolinate synthase (EC 4.3.3.7), encoded by 326426.7.peg.1401 or 326426.7.peg.566. MetaNetX MNXR1557.
- 2,3-Dihydrodipicolinate + H+ + NADPH -> NADP+ + 2,3,4,5-Tetrahydrodipicolinate in the cytosol. dihydrodipicolinate reductase (NADPH) (EC 1.3.1.26), encoded by 326426.7.peg.565. MetaNetX MNXR1556.
- H2O + N-Succinyl-LL-2,6-diaminoheptanedioate -> LL-2,6-Diaminoheptanedioate + Succinate in the cytosol. succinyl-diaminopimelate desuccinylase (EC 3.5.1.18), encoded by 326426.4.1865.peg. MetaNetX MNXR4792.